Clostridium_bartlettii (ChildrenGutMicrobialGEMs): D-Glutamine and D-glutamate metabolism
Organism: Intestinibacter bartlettii
3 reactions.

1. L-Glutamate racemase, EC 5.1.1.3
   L-Glutamate ⇌ D-Glutamate  (cyrosol)

2. UDP-N-acetylmuramoyl-L-alanine:D-glutamate ligase(ADP-forming), EC 6.3.2.9
   ATP + D-Glutamate + UDP-N-acetylmuramoyl-L-alanine → H+ + ADP + Phosphate + UDP-N-acetylmuramoyl-L-alanyl-D-glutamate  (cyrosol)

3. UDP-N-acetylmuramate:L-alanine ligase (ADP-forming), EC 6.3.2.8
   ATP + L-Alanine + UDP-MurNAc → H+ + ADP + Phosphate + UDP-N-acetylmuramoyl-L-alanine  (cyrosol)